One subsystem of Bacteroides_fragilis_YCH46_SEED_model (yw595/SEED), a genome-scale metabolic model of Bacteroides fragilis YCH46: 4 reactions and 14 genes.

- Glucose-1-phosphate + TTP <=> PPi + dTDPglucose in the cytosol. dTTP:alpha-D-glucose-1-phosphate thymidylyltransferase (EC 2.7.7.33), encoded by (peg.1165) or (peg.2950) or (peg.3718) or (peg.3766) or (peg.77).
- dTDPglucose => H2O + dTDP-4-oxo-6-deoxy-D-glucose in the cytosol. dTDPglucose 4,6-hydro-lyase (EC 4.2.1.46), encoded by (peg.1734) or (peg.3765) or (peg.79).
- dTDP-4-oxo-6-deoxy-D-glucose <=> dTDP-4-oxo-L-rhamnose in the cytosol. dTDP-4-dehydro-6-deoxy-D-glucose 3,5-epimerase (EC 5.1.3.13), encoded by (peg.2070) or (peg.78).
- NADP + dTDP-rhamnose <=> NADPH + H+ + dTDP-4-oxo-L-rhamnose in the cytosol. dTDP-6-deoxy-L-mannose:NADP+ 4-oxidoreductase (EC 1.1.1.133), encoded by (peg.1851) or (peg.1887) or (peg.2652) or (peg.2935).

Genes: peg.1165, peg.2950, peg.3718, peg.3766, peg.77, peg.2070, peg.78, peg.1734, peg.3765, peg.79, peg.1851, peg.1887, peg.2652, peg.2935

Subsystem: dTDP-rhamnose synthesis